output_orthofinder_from_sf301 (PaulineGHG/aucomana): acetylene degradation
Organism: an organism or community that the file does not name
3 reactions and 3 genes.

reaction | equation | compartment | EC | gene rule | PMID
ACETATEKIN-RXN: acetate kinase | ATP + acetate <-> ADP + acetyl phosphate | cytosol | - | c2838 | -
PHOSACETYLTRANS-RXN: phosphotransacetylase | phosphate + acetyl-CoA <-> acetyl phosphate + CoA | cytosol | - | c2840 | -
ALCOHOL-DEHYDROG-RXN: alcohol dehydrogenase | ethanol + NAD+ <-> acetaldehyde + NADH + H+ | cytosol | - | c1911 | -

Genes: c2838, c1911, c2840